One subsystem of 1261063.4 (emmamglass/bacterialvaginosis_interactions), a genome-scale metabolic model of Gardnerella pickettii JCP8017B: 7 reactions and 4 genes.
The model file names no subsystems; reactions are grouped by the subsystem or pathway that their identifiers have in BiGG, VMH, KEGG or MetaCyc, so a group may be only a fragment of its pathway.
Gene identifiers with a prefix, such as nao:Y958_30200, appear to be sequence matches in KEGG and can belong to other species.

1. R06099, EC 3.2.1.23
   LacCer + H2O <=> alpha-D-Galactose + Glucocerebroside  (cytosol)
   Genes: nao:Y958_30200

2. Sulfatide sulfohydrolase, EC 3.1.6.1, 3.1.6.8
   Sulfatide + H2O <=> Sulfate + H+ + Cerebroside  (cytosol)
   Genes: vir:X953_15095

3. Acylneuraminyl hydrolase, EC 3.2.1.18
   Cerebroside + 5-acetamido-3,5-dideoxy-D-glycero-beta-D-galacto-non-2-ulopyranosonate <=> GM4 + H2O  (cytosol)
   Genes: gvh:HMPREF9231_0063 or bbp:BBPR_1794

4. Sphinganine:NADP+ 3-oxidoreductase, EC 1.1.1.102
   Sphinganine + NADP <=> 3-Dehydrosphinganine + NADPH + H+  (cytosol)

5. Palmitoyl-CoA:L-serine C-palmitoyltransferase (decarboxylating), EC 2.3.1.50
   L-Serine + H+ + Palmitoyl-CoA <=> 3-Dehydrosphinganine + CoA + CO2  (cytosol)

6. ATP:sphinganine 1-phosphotransferase, EC 2.7.1.91
   Sphinganine + ATP <=> ADP + H+ + Sphinganine 1-phosphate  (cytosol)

7. Sphinganine-1-phosphate pamlmitaldehyde-lyase, EC 4.1.2.27
   Sphinganine 1-phosphate <=> Phosphoethanolamine + Hexadecanal  (cytosol)

Genes: gvh:HMPREF9231_0063, bbp:BBPR_1794, nao:Y958_30200, vir:X953_15095

Subsystem: Sphingolipid metabolism